One subsystem of Model Exported from COBRA Toolbox (emilpaulitz/PCM), a genome-scale metabolic model of Arabidopsis thaliana: 12 reactions and 42 genes.

reaction | equation | compartment | EC | gene rule | PMID
L-aspartate:oxygen oxidoreductase | O2, oxygen + Aspartate → Hydrogen peroxide + iminoaspartate | chloroplast | 1.4.3.16 | - | -
NADPH:NAD+ oxidoreductase | NAD+ + NADPH ⇌ NADH + NADP+ | chloroplast | 1.6.1.1, 1.6.1.2, 1.6.1.3 | - | -
NAD+ phosphohydrolase | H2O, water + NAD+ → Adenosine 5-monophosphate + 2 H+, proton + Nicotinamide D-ribonucleotide | chloroplast | 3.6.1.22, 3.6.1.9 | NUDX19 [At5g20070] | -
nicotinamide amidohydrolase | H2O, water + H+, proton + Nicotinamide → Ammonia + Nicotinate | chloroplast | 3.5.1.19 | GRMZM2G022192_T01.CDS or GRMZM5G819320_T01.CDS or GRMZM2G022192_T03.CDS or GRMZM5G819320_T02.CDS or GRMZM2G022192_T02.CDS or GRMZM2G443495_T02.CDS or GRMZM2G053466_T07.CDS or GRMZM2G169087_T01.CDS or GRMZM2G117614_T01.CDS or GRMZM2G053466_T08.CDS or GRMZM2G117614_T04.CDS or GRMZM2G111309_T01.CDS or GRMZM2G053466_T04.CDS or GRMZM2G443495_T04.CDS or GRMZM2G443495_T05.CDS or GRMZM2G159542_T02.CDS or GRMZM2G117614_T03.CDS or GRMZM2G443495_T01.CDS or GRMZM2G053466_T03.CDS or GRMZM2G159542_T01.CDS or GRMZM2G053466_T01.CDS or GRMZM2G053466_T02.CDS or GRMZM2G103825_T01.CDS or GRMZM2G023023_T01.CDS or GRMZM2G053466_T06.CDS or GRMZM2G443495_T03.CDS or GRMZM2G117614_T02.CDS or GRMZM2G053466_T05.CDS | -
5-phospho-alpha-D-ribose 1-diphosphate:nicotinate ligase (ADP, diphosphate-forming) | H2O, water + Adenosine 5-triphosphate + 5-Phosphoribosyl 1-pyrophosphate + Nicotinate → Adenosine 5-diphosphate + Orthophosphate + Diphosphate, Pyrophosphate + H+, proton + Nicotinic acid ribonucleotide | chloroplast | 6.3.4.21 | Potri.007G045400 or Potri.005G139800 | -
ATP:nicotinamide-nucleotide adenylyltransferase | Adenosine 5-triphosphate + H+, proton + Nicotinamide D-ribonucleotide → NAD+ + Diphosphate, Pyrophosphate | chloroplast | 2.7.7.1, 2.7.7.18 | unknown gene | -
ATP:nicotinamide-nucleotide adenylyltransferase | Adenosine 5-triphosphate + H+, proton + Nicotinic acid ribonucleotide → Diphosphate, Pyrophosphate + Deamino-NAD+ | chloroplast | 2.7.7.1, 2.7.7.18 | Potri.005G032300 or Potri.013G021900 or Potri.T047200 | -
deamino-NAD+ nucleotidohydrolase | H2O, water + Deamino-NAD+ → Adenosine 5-monophosphate + 2 H+, proton + Nicotinic acid ribonucleotide | chloroplast | 3.6.1.22, 3.6.1.9 | NUDX19 [At5g20070] | -
deamido-NAD+:ammonia ligase (AMP-forming) | Adenosine 5-triphosphate + Ammonia + Deamino-NAD+ → NAD+ + Diphosphate, Pyrophosphate + Adenosine 5-monophosphate + H+, proton | chloroplast | 6.3.1.5, 6.3.5.1 | unknown gene | -
deamido-NAD+:L-glutamine amido-ligase (AMP-forming) | H2O, water + Adenosine 5-triphosphate + Glutamine + Deamino-NAD+ → NAD+ + Diphosphate, Pyrophosphate + Adenosine 5-monophosphate + Glutamate + H+, proton | chloroplast | 6.3.5.1 | Potri.003G143700 or Potri.001G087400 | -
NADP+ 2'-phosphohydrolase | H2O, water + NADP+ → NAD+ + Orthophosphate | chloroplast | 3.1.3.108 | GRMZM5G839422_T01.CDS or GRMZM2G110063_T01.CDS or GRMZM2G110063_T02.CDS | -
succinate-semialdehyde:NAD+ oxidoreductase | H2O, water + NAD+ + Succinate semialdehyde → NADH + H+, proton + Succinate | chloroplast | 1.2.1.16, 1.2.1.24 | Potri.016G102000 or Potri.010G174000 or Potri.008G081900 | -

Subsystem: Nicotinate and nicotinamide metabolism